One subsystem of AGORA2 Salmonella enterica subsp enterica serovar Gallinarum str 9184, a genome-scale metabolic model of Salmonella enterica subsp enterica serovar Gallinarum str 9184, version 2.01: 15 reactions and 17 genes.

reaction | equation | compartment | EC | gene rule | PMID
3,4-Dihydroxy-2-butanone-4-phosphate synthase | D-ribulose 5-phosphate(2-) → 3,4-dihydroxy-2-butanone 4-phosphate + Formate + proton | cytosol | 4.1.99.12 | 685040.3.3954_6.peg | -
riboflavin synthase | 4-(1-D-Ribitylamino)-5-aminouracil + 3,4-dihydroxy-2-butanone 4-phosphate → 6,7-Dimethyl-8-(1-D-ribityl)lumazine + 2 Water + hydrogenphosphate | cytosol | 2.5.1.9 | 685040.3.2710_8.peg | -
riboflavin synthase | 2 6,7-Dimethyl-8-(1-D-ribityl)lumazine → 4-(1-D-Ribitylamino)-5-aminouracil + Riboflavin | cytosol | 2.5.1.9 | 685040.3.1197_10.peg | -
CTP:riboflavin 5-phosphotransferase | CTP + Riboflavin ⇌ CDP + FMN + proton | cytosol | - | WP_000706464.1 | -
Acid Phosphatase (FMN) | FMN + Water → hydrogenphosphate + Riboflavin | cytosol | 3.1.3.2 | WP_000985537.1 or WP_000217902.1 | -
Riboflavin Kinase | ATP + Riboflavin → ADP + FMN + proton | cytosol | 2.7.1.26 | 685040.3.406_19_17.peg | -
FMN Adenylyltransferase | ATP + FMN + proton → Flavin adenine dinucleotide oxidized + Diphosphate | cytosol | 2.7.7.2 | 685040.3.406_19_17.peg | -
diaminohydroxyphosphoribosylaminopryrimidine deaminase (25drapp) | 2,5-Diamino-6-(ribosylamino)-4-(3H)-pyrimidinone 5-phosphate + Water + proton → 5-Amino-6-(5-phosphoribosylamino)uracil + Ammonium | cytosol | 3.5.4.26 | 685040.3.2709_2_5.peg | -
5-amino-6-(5-phosphoribosylamino)uracil reductase | 5-Amino-6-(5-phosphoribosylamino)uracil + proton + Nicotinamide adenine dinucleotide phosphate - reduced → 5-Amino-6-(5-phosphoribitylamino)uracil + Nicotinamide adenine dinucleotide phosphate | cytosol | 1.1.1.193 | 685040.3.2709_2_5.peg | -
pyrimidine phosphatase | 5-Amino-6-(5-phosphoribitylamino)uracil + Water → 4-(1-D-Ribitylamino)-5-aminouracil + hydrogenphosphate | cytosol | 3.1.3.- | - | -
Ferroxidase | 4 Fe2+ + 4 proton + O2 → 4 Fe3+ + 2 Water | cytosol | 1.16.3.1 | SEEG9184_RS16675 | -
GTP cyclohydrolase II | GTP + 3 Water → 2,5-Diamino-6-hydroxy-4-(5-phosphoribosylamino)-pyrimidine + Formate + 2 proton + Diphosphate | cytosol | 3.5.4.25 | 685040.3.2912.peg | -
diaminohydroxyphosphoribosylaminopyrimidine deaminase | 2,5-Diamino-6-hydroxy-4-(5-phosphoribosylamino)-pyrimidine + Water + proton → 5-Amino-6-(5-phosphoribosylamino)uracil + Ammonium | cytosol | 3.5.4.26 | SEEG9184_RS18700 and SEEG9184_RS18700 | -
GTP diphosphokinase | ATP + GTP → AMP + Guanosine 3-diphosphate 5-triphosphate + proton | cytosol | 2.7.6.5 | SEEG9184_RS06050 or SEEG9184_RS00480 | -
5-Nucleotidase (dTMP) | Water + NMN → hydrogenphosphate + N-Ribosylnicotinamide | cytosol | 3.1.3.35, 3.1.3.5, 3.1.3.89 | (SEEG9184_RS20770 or SEEG9184_RS03120 or SEEG9184_RS18290) or SEEG9184_RS22695 | -

Subsystem: Vitamin B2 metabolism